Reactions with no subsystem in Pseudocoprococcus catus GD/7 (part 7 of 12)
Subsystem of communityA_717962_3_modelXA_1000569_4_model (LuisSoares/MMinte), a genome-scale metabolic model of Pseudocoprococcus catus GD/7. It holds 1990 reactions and 1418 genes.

- 2 3 Dihydroxy 3 methylvalerate -> H2O + 3MOP in the cytosol_0. 2 3 Dihydroxy 3 methylpentanoate hydro lyase, encoded by (fig|717962.3.peg.3297) or RefSeq.717962.3.FP929038.CDS.3488910.3490580.fwd.
- H2O + Inositol 4 phosphate -> Phosphate + L Inositol in the cytosol_0. 1D myo Inositol 4 phosphate phosphohydrolase, encoded by fig|717962.3.peg.476.
- H2O + ADPribose -> AMP + 2 H + ribose 5 phosphate in the cytosol_0. ADP ribose ribophosphohydrolase, encoded by RefSeq.717962.3.FP929038.CDS.1919696.1920148.fwd or (fig|717962.3.peg.2301) or RefSeq.717962.3.FP929038.CDS.2785822.2786352.fwd or RefSeq.717962.3.FP929038.CDS.316191.316577.fwd or RefSeq.717962.3.FP929038.CDS.2429777.2430418.rev.
- NAD + 4 H + 3S 3 Hydroxyadipyl CoA <-> NADH + 3 Oxoadipyl CoA in the cytosol_0. S 3 hydroxyacyl CoA NAD oxidoreductase, encoded by (unknown gene and (RefSeq.717962.3.FP929038.CDS.1502650.1503489.rev or RefSeq.717962.3.FP929038.CDS.1087182.1088129.fwd or RefSeq.717962.3.FP929038.CDS.3123121.3123960.rev or (fig|717962.3.peg.1333) or RefSeq.717962.3.FP929038.CDS.1535270.1536223.fwd or RefSeq.717962.3.FP929038.CDS.3385048.3386019.rev or RefSeq.717962.3.FP929038.CDS.3125179.3126084.rev)) or (RefSeq.717962.3.FP929038.CDS.1502650.1503489.rev or RefSeq.717962.3.FP929038.CDS.1087182.1088129.fwd or RefSeq.717962.3.FP929038.CDS.3123121.3123960.rev or (fig|717962.3.peg.1333) or RefSeq.717962.3.FP929038.CDS.1535270.1536223.fwd or RefSeq.717962.3.FP929038.CDS.3385048.3386019.rev or RefSeq.717962.3.FP929038.CDS.3125179.3126084.rev).
- H2O + Ureidoglycine <-> NH3 + Ureidoglycolate in the cytosol_0. Ureidoglycine aminohydrolase, encoded by RefSeq.717962.3.FP929038.CDS.326678.327844.fwd or (fig|717962.3.peg.130).
- H2O + NADP + 5 2 Formylethyl 4 6 dihydroxypicolinate <-> NADPH + 2 H + 5 2 Carboxyethyl 4 6 dihydroxypicolinate in the cytosol_0. R04917, encoded by fig|717962.3.peg.3175.
- H2O + NAD + 5 2 Formylethyl 4 6 dihydroxypicolinate <-> NADH + 2 H + 5 2 Carboxyethyl 4 6 dihydroxypicolinate in the cytosol_0. R04916, encoded by fig|717962.3.peg.3175.
- H2O + NAD + L Lactaldehyde <-> NADH + 2 H + L Lactate in the cytosol_0. S lactaldehyde NAD oxidoreductase, encoded by fig|717962.3.peg.3294.
- L Lactate + Ubiquinone 8 -> Pyruvate + Ubiquinol 8 in the cytosol_0. lactate oxidation, encoded by (fig|717962.3.peg.2666) or (fig|717962.3.peg.2703) or (fig|717962.3.peg.1179) or RefSeq.717962.3.FP929038.CDS.1391613.1392566.fwd or (fig|717962.3.peg.1671).
- H + Octadecenoyl ACP + 1 octadec 11 enoyl sn glycerol 3 phosphate -> ACP + 1 2 dioctadec 11 enoyl sn glycerol 3 phosphate in the cytosol_0. 1 octadec 7 enoyl sn glycerol 3 phosphate O acyltransferase n C18 1, encoded by (fig|717962.3.peg.3153) or RefSeq.717962.3.FP929038.CDS.3331111.3331836.fwd.
- NAD + 3 Hydroxy OPC4 CoA <-> NADH + H + 3 Oxo OPC4 CoA in the cytosol_0. R07898, encoded by RefSeq.717962.3.FP929038.CDS.1502650.1503489.rev or RefSeq.717962.3.FP929038.CDS.1087182.1088129.fwd or RefSeq.717962.3.FP929038.CDS.3123121.3123960.rev or (fig|717962.3.peg.1333) or RefSeq.717962.3.FP929038.CDS.1535270.1536223.fwd or RefSeq.717962.3.FP929038.CDS.3385048.3386019.rev or RefSeq.717962.3.FP929038.CDS.3125179.3126084.rev.
- N 5 phosphoribosyl anthranilate <-> 1 2 carboxyphenylamino 1 deoxyribulose 5 phosphate in the cytosol_0. N 5 Phospho beta D ribosylanthranilate ketol isomerase, encoded by (fig|717962.3.peg.2453) or RefSeq.717962.3.FP929038.CDS.2600380.2600568.fwd.
- L methylmalonyl CoA <-> D methylmalonyl CoA in the cytosol_0. Methylmalonyl CoA epimerase, encoded by RefSeq_._717962_._3_._FP929038_._CDS_._1197692_._1198171_._fwd.
- H + D methylmalonyl CoA -> CO2 + Propionyl CoA in the cytosol_0. S methylmalonyl CoA carboxy lyase propanoyl CoA forming, encoded by fig|717962.3.peg.1676.
- H2O + phosphoserine -> Phosphate + L Serine in the cytosol_0. O phospho L serine phosphohydrolase, encoded by fig|717962.3.peg.211.
- 2 NAD + CoA + Mevalonic acid <-> 2 NADH + 2 H + HMG CoA in the cytosol_0. Mevalonate NAD oxidoreductase CoA acetylating, encoded by fig|717962.3.peg.2595.
- H2O + NAD + R Citronellal <-> NADH + 2 H + Citronellate in the cytosol_0. R08087, encoded by fig|717962.3.peg.3175.
- H2O + NAD + S Citronellal <-> NADH + 2 H + Citronellate in the cytosol_0. R08096, encoded by fig|717962.3.peg.3175.
- H2O + H + 5 Methylcytosine -> NH3 + Thymine in the cytosol_0. 5 Methylcytosine aminohydrolase, encoded by fig|717962.3.peg.385.
- NAD + Dihydrothymine <-> NADH + H + Thymine in the cytosol_0. 5 6 Dihydrothymine NAD oxidoreductase, encoded by (fig|717962.3.peg.1772) or RefSeq.717962.3.FP929038.CDS.1998443.1999540.fwd.
- ALCTT <-> 2 Oxo 3 hydroxyisovalerate in the cytosol_0. 2 Acetolactate methylmutase, encoded by (fig|717962.3.peg.3293) or RefSeq.717962.3.FP929038.CDS.3483607.3484623.fwd.
- NADP + 2 3 Dihydroxy isovalerate <-> NADPH + H + 2 Oxo 3 hydroxyisovalerate in the cytosol_0. 2 3 Dihydroxy 3 methylbutanoate NADP oxidoreductase isomerizing, encoded by ((fig|717962.3.peg.3293) or RefSeq.717962.3.FP929038.CDS.3483607.3484623.fwd) or ((fig|717962.3.peg.3293) or RefSeq.717962.3.FP929038.CDS.3483607.3484623.fwd).
- NAD + 3 Mercaptolactate <-> NADH + H + Mercaptopyruvate in the cytosol_0. 3 Mercaptolactate NAD oxidoreductase, encoded by (fig|717962.3.peg.2666) or (fig|717962.3.peg.2703) or (fig|717962.3.peg.1179) or RefSeq.717962.3.FP929038.CDS.1391613.1392566.fwd or (fig|717962.3.peg.1671).
- ATP + Phycite <-> ADP + D Erythritol 4 phosphate in the cytosol_0. ATP erythritol 4 phosphotransferase, encoded by RefSeq.717962.3.FP929038.CDS.1368562.1370055.fwd or (fig|717962.3.peg.1158).
- H2O + 5 Hydroxyisourate -> CO2 + H + R Allantoin in the cytosol_0. R06063, encoded by unknown gene.
- H2O + UppppU -> UTP + H + UMP in the cytosol_0. P1 P4 bis5 uridyl tetraphosphate uridylohydrolase, encoded by fig|717962.3.peg.1078.
- S Hydroxyoctanoyl CoA <-> H2O + 2E Octenoyl CoA in the cytosol_0. S Hydroxyoctanoyl CoA hydro lyase, encoded by (fig|717962.3.peg.1341) or (fig|717962.3.peg.582) or (fig|717962.3.peg.1340).
- H2O + 6 phospho D glucono 1 5 lactone -> H + 6 Phospho D gluconate in the cytosol_0. 6 Phospho D glucono 1 5 lactone lactonohydrolase, encoded by fig|717962.3.peg.3231.
- ATP + Viomycin <-> ADP + H + O Phosphoviomycin in the cytosol_0. ATP viomycin O phosphotransferase, encoded by fig|717962.3.peg.1660.
- H2O + O2 + Cyclohexanamine <-> NH3 + H2O2 + Cyclohexanone in the cytosol_0. Cyclohexylamine oxygen oxidoreductase deaminating, encoded by fig|717962.3.peg.340.
- ATP + PAN <-> ADP + H + 4 phosphopantothenate in the cytosol_0. ATP pantothenate 4 phosphotransferase, encoded by (fig|717962.3.peg.1884) or (fig|717962.3.peg.1839) or RefSeq.717962.3.FP929038.CDS.212443.213243.fwd or RefSeq.717962.3.FP929038.CDS.212443.213243.fwd.
- NAD + 3 Hydroxy OPC6 CoA <-> NADH + H + 3 Oxo OPC6 CoA in the cytosol_0. R07894, encoded by RefSeq.717962.3.FP929038.CDS.1502650.1503489.rev or RefSeq.717962.3.FP929038.CDS.1087182.1088129.fwd or RefSeq.717962.3.FP929038.CDS.3123121.3123960.rev or (fig|717962.3.peg.1333) or RefSeq.717962.3.FP929038.CDS.1535270.1536223.fwd or RefSeq.717962.3.FP929038.CDS.3385048.3386019.rev or RefSeq.717962.3.FP929038.CDS.3125179.3126084.rev.
- Sphingoid + Acyl CoA <-> CoA + 2 H + Ceramide in the cytosol_0. acyl CoA sphingosine N acyltransferase, encoded by RefSeq_._717962_._3_._FP929038_._CDS_._690269_._690925_._fwd.
- H2O + NAD + Ferulaldehyde <-> NADH + 2 H + Ferulate in the cytosol_0. Coniferyl aldehyde NAD oxidoreductase, encoded by RefSeq.717962.3.FP929038.CDS.3324278.3325522.fwd or (fig|717962.3.peg.3148).
- H2O + NADP + Ferulaldehyde <-> NADPH + 2 H + Ferulate in the cytosol_0. Coniferyl aldehyde NADP oxidoreductase, encoded by RefSeq.717962.3.FP929038.CDS.3324278.3325522.fwd or (fig|717962.3.peg.3148).
- ATP + GTP <-> AMP + 2 H + Guanosine 5 triphosphate 3 diphosphate in the cytosol_0. ATP GTP 3 diphosphotransferase, encoded by (fig|717962.3.peg.1634) or (fig|717962.3.peg.2374) or (fig|717962.3.peg.3184).
- ATP -> PPi + H + cAMP in the cytosol_0. ATP diphosphate lyase cyclizing 3 5 cyclic AMP forming, encoded by RefSeq_._717962_._3_._FP929038_._CDS_._98293_._98784_._fwd or RefSeq_._717962_._3_._FP929038_._CDS_._98293_._98784_._fwd.
- Sphinganine + Acyl CoA <-> CoA + 2 H + Dihydroceramide in the cytosol_0. acyl CoA sphingosine N acyltransferase, encoded by RefSeq_._717962_._3_._FP929038_._CDS_._690269_._690925_._fwd.
- H2O + 4 Phosphonooxy threonine -> Phosphate + 4 Hydroxy L threonine in the cytosol_0. O Phospho 4 hydroxy L threonine phospho lyase adding water, encoded by (fig|717962.3.peg.1896) or RefSeq.717962.3.FP929038.CDS.2046056.2047546.rev.
- H + Pretyrosine -> H2O + CO2 + L Phenylalanine in the cytosol_0. L arogenate hydro lyase decarboxylating L phenylalanine forming, encoded by (fig|717962.3.peg.2600) or (fig|717962.3.peg.1305) or (fig|717962.3.peg.66).
- O2 + 2 H + CoproporphyrinogenIII <-> 2 H2O + 2 CO2 + ProtoporphyrinogenIX in the cytosol_0. Coproporphyrinogen oxygen oxidoreductasedecarboxylating, encoded by fig|717962.3.peg.2276.
- NAD + 3 Hydroxy 5 methylhex 4 enoyl CoA <-> NADH + H + 5 Methyl 3 oxo 4 hexenoyl CoA in the cytosol_0. 3 hydroxy 5 methylhex 4 enoyl CoA NAD oxidoreductase, encoded by RefSeq.717962.3.FP929038.CDS.1502650.1503489.rev or RefSeq.717962.3.FP929038.CDS.1087182.1088129.fwd or RefSeq.717962.3.FP929038.CDS.3123121.3123960.rev or (fig|717962.3.peg.1333) or RefSeq.717962.3.FP929038.CDS.1535270.1536223.fwd or RefSeq.717962.3.FP929038.CDS.3385048.3386019.rev or RefSeq.717962.3.FP929038.CDS.3125179.3126084.rev.
- H2O + 2 Acyl sn glycero 3 phosphoethanolamine tetradec 7 enoyl -> H + Glycerophosphoethanolamine + tetradecenoate in the cytosol_0. Lysophospholipase L2 2 acylglycerophosphoethanolamine n C14 1, encoded by (fig|717962.3.peg.455) or RefSeq.717962.3.FP929038.CDS.689274.690254.fwd.
- NAD + Hydroxymethylphenylsuccinyl CoA <-> NADH + H + Benzoylsuccinyl CoA in the cytosol_0. 3S 3 Hydroxyacyl CoA NAD oxidoreductase, encoded by RefSeq.717962.3.FP929038.CDS.1502650.1503489.rev or RefSeq.717962.3.FP929038.CDS.1087182.1088129.fwd or RefSeq.717962.3.FP929038.CDS.3123121.3123960.rev or (fig|717962.3.peg.1333) or RefSeq.717962.3.FP929038.CDS.1535270.1536223.fwd or RefSeq.717962.3.FP929038.CDS.3385048.3386019.rev or RefSeq.717962.3.FP929038.CDS.3125179.3126084.rev.
- H + 4 Imidazolone 5 propanoate <-> H2O + Urocanate in the cytosol_0. 4 5 Dihydro 4 oxo 5 imidazolepropanoate hydro lyase, encoded by (fig|717962.3.peg.1002) or RefSeq.717962.3.FP929038.CDS.3424802.3425695.fwd or RefSeq.717962.3.FP929038.CDS.410475.411374.fwd.
- H2O + Maleimide <-> H + Maleamate in the cytosol_0. cyclic imide amidohydrolase decyclicizing, encoded by RefSeq_._717962_._3_._FP929038_._CDS_._1282114_._1283613_._fwd.
- 6 Phospho D galactose <-> D Tagatose 6 phosphate in the cytosol_0. D Galactose 6 phosphate ketol isomerase, encoded by RefSeq.717962.3.FP929038.CDS.2803129.2804730.fwd or (fig|717962.3.peg.2651).
- ATP + D Tagatose 6 phosphate <-> ADP + H + D Tagatose 1 6 biphosphate in the cytosol_0. ATP D tagatose 6 phosphate 1 phosphotransferase, encoded by (unknown gene and (fig|717962.3.peg.1172)) or (RefSeq.717962.3.FP929038.CDS.2922226.2923305.fwd or RefSeq.717962.3.FP929038.CDS.1371262.1372428.fwd or (fig|717962.3.peg.1121) or (fig|717962.3.peg.2752) or RefSeq.717962.3.FP929038.CDS.206516.207490.fwd or RefSeq.717962.3.FP929038.CDS.1322510.1323484.fwd or (fig|717962.3.peg.2842) or (fig|717962.3.peg.1877)) or (RefSeq.717962.3.FP929038.CDS.23330.24496.fwd or (fig|717962.3.peg.22)).
- H2O + 4 Isopropenyl 2 oxy cyclohexanecarboxyl CoA <-> H + 3 Isopropenylpimelyl CoA in the cytosol_0. R06371, encoded by fig|717962.3.peg.1091.
- ATP + Protein histidine <-> ADP + H + Protein N pros phosphohistidine in the cytosol_0. ATP protein L histidine Npi phosphotransferase, encoded by RefSeq.717962.3.FP929038.CDS.1064098.1065297.fwd or (fig|717962.3.peg.823).
- Z Phenylacetaldehyde oxime <-> H2O + Benzyl cyanide in the cytosol_0. Z phenylacetaldehyde oxime hydro lyase, encoded by RefSeq.717962.3.FP929038.CDS.1980600.1981778.rev or (fig|717962.3.peg.1755).
- NAD + S 3 Hydroxyacyl CoA <-> NADH + H + 3 Oxoacyl CoA in the cytosol_0. 3S 3 Hydroxyacyl CoA NAD oxidoreductase, encoded by RefSeq.717962.3.FP929038.CDS.1502650.1503489.rev or RefSeq.717962.3.FP929038.CDS.1087182.1088129.fwd or RefSeq.717962.3.FP929038.CDS.3123121.3123960.rev or (fig|717962.3.peg.1333) or RefSeq.717962.3.FP929038.CDS.1535270.1536223.fwd or RefSeq.717962.3.FP929038.CDS.3385048.3386019.rev or RefSeq.717962.3.FP929038.CDS.3125179.3126084.rev.
- ATP + CoA + fa1 -> PPi + AMP + fa1coa in the cytosol_0. FACOAL140ISO, encoded by (fig|717962.3.peg.1560) or (fig|717962.3.peg.364).
- TSH + ROOH <-> H2O + TSST + ROH in the cytosol_0. trypanothione hydroperoxide oxidoreductase, encoded by RefSeq_._717962_._3_._FP929038_._CDS_._1033826_._1034281_._fwd.
- NADP + Isocitrate <-> NADPH + H + Oxalosuccinate in the cytosol_0. Isocitrate NADP oxidoreductase, encoded by fig|717962.3.peg.967.
- H + Oxalosuccinate -> CO2 + 2 Oxoglutarate in the cytosol_0. oxalosuccinate carboxy lyase 2 oxoglutarate forming, encoded by fig|717962.3.peg.967.
- H + Hexadecenoyl ACP + 1 hexadec 9 enoyl sn glycerol 3 phosphate -> ACP + 1 2 dihexadec 9 enoyl sn glycerol 3 phosphate in the cytosol_0. 1 hexadec 7 enoyl sn glycerol 3 phosphate O acyltransferase n C16 1, encoded by (fig|717962.3.peg.3153) or RefSeq.717962.3.FP929038.CDS.3331111.3331836.fwd.
- ATP + 1 2 Diacyl sn glycerol dihexadec 9 enoyl <-> ADP + 1 2 dihexadec 9 enoyl sn glycerol 3 phosphate in the cytosol_0. diacylglycerol kinase n C16 1, encoded by fig|717962.3.peg.1660.
- ATP + Pyridoxol <-> ADP + H + Pyridoxine phosphate in the cytosol_0. ATP pyridoxine 5 phosphotransferase, encoded by (fig|717962.3.peg.1369) or (fig|717962.3.peg.211).
- ATP + PM <-> ADP + H + Pyridoxamine phosphate in the cytosol_0. ATP pyridoxal 5 phosphotransferase, encoded by (fig|717962.3.peg.1369) or (fig|717962.3.peg.211).
- H2O + NAD + Salicylaldehyde <-> NADH + 2 H + SALC in the cytosol_0. salicylaldehyde NAD oxidoreductase, encoded by fig|717962.3.peg.3175.
- H2O + 2 Phosphoglycolate -> Phosphate + Glycolate in the cytosol_0. 2 Phosphoglycolate phosphohydrolase, encoded by (fig|717962.3.peg.1255) or (fig|717962.3.peg.2407).
- O2 + Glycolate -> H2O2 + Glyoxalate in the cytosol_0. Glycolate oxygen 2 oxidoreductase, encoded by unknown gene and ((fig|717962.3.peg.586) or (fig|717962.3.peg.525)).
- H2O + Chitobiose -> 2 N Acetyl D glucosamine in the cytosol_0. chitobiose N acetylglucosaminohydrolase, encoded by fig|717962.3.peg.894.
- H2O + ATP + Selenide <-> Phosphate + AMP + 2 H + Selenophosphate in the cytosol_0. ATP selenide water phosphotransferase, encoded by fig|717962.3.peg.1201.
- NADH + H + Chloral hydrate <-> H2O + NAD + Trichloroethanol in the cytosol_0. trichloroethanol NAD oxidoreductase, encoded by (fig|717962.3.peg.2447) or (fig|717962.3.peg.200).
- Retinol + Acyl CoA <-> CoA + H + Retinyl ester in the cytosol_0. Acyl CoA retinol O acyltransferase, encoded by fig|717962.3.peg.3183.
- Phosphate + H + GDP L galactose <-> GDP + L Galactose 1 phosphate in the cytosol_0. R07678, encoded by fig|717962.3.peg.1114.
- H2O + Hydrouracil -> H + 3 Ureidopropanoate in the cytosol_0. 5 6 Dihydrouracil amidohydrolase, encoded by RefSeq_._717962_._3_._FP929038_._CDS_._1282114_._1283613_._fwd.
- H + 4 Carboxymuconolactone -> CO2 + 3 oxoadipate enol lactone in the cytosol_0. 4 Carboxymuconolactone carboxy lyase, encoded by (fig|717962.3.peg.733) or (fig|717962.3.peg.785) or (fig|717962.3.peg.788) or (fig|717962.3.peg.786).
- H2O + 3 oxoadipate enol lactone -> H + 3 Oxoadipate in the cytosol_0. 4 carboxymethylbut 3 en 4 olide enol lactonohydrolase, encoded by fig|717962.3.peg.3098.
- H2O + NADP + 4 Aminobutanal -> NADPH + 2 H + GABA in the cytosol_0. 4 Aminobutyraldehyde NAD oxidoreductase, encoded by fig|717962.3.peg.3063.
- ATP + CoA + fa11 -> PPi + AMP + fa11coa in the cytosol_0. FACOAL170ISO, encoded by (fig|717962.3.peg.1560) or (fig|717962.3.peg.364).
- ATP + DPG <-> ADP + Phosphate + H + cDPG in the cytosol_0. R03298, encoded by fig|717962.3.peg.1947.
- 4 Coumaroyl CoA + Delphin <-> CoA + Delphinidin 3 O beta D glucoside 5 O 6 coumaroyl beta D glucoside in the cytosol_0. hydroxycinnamoyl CoA anthocyanidin 3 5 diglucoside 5 O glucoside 6 O hydroxycinnamoyltransferase, encoded by fig|717962.3.peg.3257.
- D Lysine <-> 2 5 Diaminohexanoate in the cytosol_0. D 2 6 Diaminohexanoic acid 5 6 aminomutase, encoded by RefSeq.717962.3.FP929038.CDS.3329604.3330890.fwd or (fig|717962.3.peg.3152).
- NAD + Retinol <-> NADH + H + Retinal in the cytosol_0. retinol NAD oxidoreductase, encoded by (fig|717962.3.peg.2447) or (fig|717962.3.peg.200).
- H2O + H + L 2 Lysophosphatidylethanolamine -> Glycerophosphoethanolamine + ocdca in the cytosol_0. Lysophospholipase L1 2 acylglycerophosphoethanolamine n C18 0 periplasm, encoded by (fig|717962.3.peg.455) or RefSeq.717962.3.FP929038.CDS.689274.690254.fwd.
- NAD + 1 Naphthalenemethanol <-> NADH + H + 1 Naphthaldehyde in the cytosol_0. 1 hydroxymethylnaphthalene NAD oxidoreductase, encoded by (fig|717962.3.peg.2447) or (fig|717962.3.peg.200).
- H2O + NAD + 1 Naphthaldehyde <-> NADH + 2 H + 1 Naphthoic acid in the cytosol_0. R06918, encoded by fig|717962.3.peg.3175.
- H2O + NAD + 4 Aminobutanal -> NADH + 2 H + GABA in the cytosol_0. 4 aminobutanal NAD 1 oxidoreductase, encoded by (fig|717962.3.peg.3063) or (fig|717962.3.peg.3175).
- NAD + 2 Phenyl 1 3 propanediol monocarbamate <-> NADH + H + 3 Carbamoyl 2 phenylpropionaldehyde in the cytosol_0. 2 phenyl 1 3 propanediol monocarbamate NAD oxidoreductase, encoded by (fig|717962.3.peg.2447) or (fig|717962.3.peg.200).
- H2O + S Methyl 3 phospho 1 thio D glycerate <-> Phosphate + H + S Methyl 1 thio D glycerate in the cytosol_0. S Methyl 3 phospho 1 thio D glycerate phosphohydrolase, encoded by (fig|717962.3.peg.1255) or (fig|717962.3.peg.2407).
- H2O + dAMP -> Phosphate + Deoxyadenosine in the cytosol_0. 2 Deoxyadenosine 5 monophosphate phosphohydrolase, encoded by fig|717962.3.peg.3060.
- ATP + NAD <-> NADP + ADP + H in the cytosol_0. ATP NAD 2 phosphotransferase, encoded by fig|717962.3.peg.929.
- 3 Lysolecithin <-> 2 Lysolecithin in the cytosol_0. Lysolecithin 2 3 acylmutase, encoded by (fig|717962.3.peg.2251) or (fig|717962.3.peg.1099) or RefSeq.717962.3.FP929038.CDS.2382901.2384259.rev.
- H2O + NAD + gamma glutamyl gamma butyraldehyde -> NADH + 2 H + gamma Glutamyl GABA in the cytosol_0. R07417, encoded by fig|717962.3.peg.3175.
- ATP + CoA + fa3 -> PPi + AMP + fa3coa in the cytosol_0. FACOAL150ISO, encoded by (fig|717962.3.peg.1560) or (fig|717962.3.peg.364).
- NADPH + H + N2 Acetyl L aminoadipyl delta phosphate -> NADP + Phosphate + N2 Acetyl L aminoadipate semialdehyde in the cytosol_0. RXN 5183c, encoded by fig|717962.3.peg.3175.
- NAD + 3 Hydroxyisobutyrate <-> NADH + H + 3 Oxo 2 methylpropanoate in the cytosol_0. 3 Hydroxy 2 methylpropanoate NAD oxidoreductase, encoded by RefSeq.717962.3.FP929038.CDS.1502650.1503489.rev or RefSeq.717962.3.FP929038.CDS.1087182.1088129.fwd or RefSeq.717962.3.FP929038.CDS.3123121.3123960.rev or (fig|717962.3.peg.1333) or RefSeq.717962.3.FP929038.CDS.1535270.1536223.fwd or RefSeq.717962.3.FP929038.CDS.3385048.3386019.rev or RefSeq.717962.3.FP929038.CDS.3125179.3126084.rev.
- H2O + 2 6 Dihydroxypseudooxynicotine <-> H + 2 6 Dihydroxypyridine + 4 Methylaminobutyrate in the cytosol_0. 2 6 dihydroxypseudooxynicotinehydrolase, encoded by fig|717962.3.peg.1091.
- H2O + NAD + 4 Hydroxymethylsalicylaldehyde <-> NADH + 2 H + 4 Hydroxymethylsalicylate in the cytosol_0. R06935, encoded by fig|717962.3.peg.3175.
- H2O + DKDI -> H + 5 Deoxy glucuronic acid in the cytosol_0. 3D 3 54 Trihydroxycyclohexane 1 2 dione acylhydrolase decyclizing, encoded by fig|717962.3.peg.1091.
- H2O + 2 tetradec 7 enoyl sn glycerol 3 phosphate -> 2 H + Glycerol 3 phosphate + tetradecenoate in the cytosol_0. Lysophospholipase L2 2 acylglycerophosphotidate n C14 1, encoded by (fig|717962.3.peg.455) or RefSeq.717962.3.FP929038.CDS.689274.690254.fwd.
- H2O + Biuret <-> NH3 + Allophanate in the cytosol_0. biuret amidohydrolase, encoded by (fig|717962.3.peg.2404) or RefSeq.717962.3.FP929038.CDS.2537279.2537758.rev or (fig|717962.3.peg.2612).
- Caffeoyl CoA + Pelargonin <-> CoA + Pelargonidin 3 glucoside 5 caffeoylglucoside in the cytosol_0. hydroxycinnamoyl CoA anthocyanidin 3 5 diglucoside 5 O glucoside 6 O hydroxycinnamoyltransferase, encoded by fig|717962.3.peg.3257.
- S 3 Hydroxytetradecanoyl CoA <-> H2O + 2E Tetradecenoyl CoA in the cytosol_0. S 3 Hydroxytetradecanoyl CoA hydro lyase, encoded by (fig|717962.3.peg.1341) or (fig|717962.3.peg.582) or (fig|717962.3.peg.1340).
- H2O + H + 5 Deoxy 5 fluorocytidine <-> NH3 + Doxifluridine in the cytosol_0. 5 deoxy 5 fluorocytidine aminohydrolase, encoded by fig|717962.3.peg.1902.
- 2 H2O + 6 Ketoxycyclohex 1 ene 1 carboxyl CoA <-> H + 3 Hydroxypimelyl CoA in the cytosol_0. R05594, encoded by fig|717962.3.peg.1091.
- H2O + 5 Hydroxyisourate -> H + 5 Hydroxy 2 oxo 4 ureido 2 5 dihydro 1H imidazole 5 carboxylate in the cytosol_0. 5 hydroxyisourate amidohydrolase, encoded by (fig|717962.3.peg.2343) or RefSeq.717962.3.FP929038.CDS.2471204.2472466.rev.
- 5 Hydroxy 2 oxo 4 ureido 2 5 dihydro 1H imidazole 5 carboxylate -> CO2 + R Allantoin in the cytosol_0. R06605, encoded by unknown gene.
- Succinyl CoA + L Homoserine -> CoA + O Succinyl L homoserine in the cytosol_0. Succinyl CoA L homoserine O succinyltransferase, encoded by (fig|717962.3.peg.3092) or RefSeq.717962.3.FP929038.CDS.3256953.3257885.fwd.
- ATP + Phosphatidylinositol 4 phosphate <-> ADP + Phosphatidylinositol 4 5 bisphosphate in the cytosol_0. ATP 1 phosphatidyl 1D myo inositol 4 phosphate 5 phosphotransferase, encoded by RefSeq_._717962_._3_._FP929038_._CDS_._1225107_._1225625_._fwd or RefSeq_._717962_._3_._FP929038_._CDS_._2992726_._2993508_._fwd.
- 45 CDPglycerol + N Acetyl beta D mannosaminyl 1 4 N acetyl D glucosaminyldiphosphoundecaprenol <-> 45 CMP + 45 H + Prenol 45n teichoic acid in the cytosol_0. CDP glycerol polyglycerophosphate glycerophosphotransferase, encoded by unknown gene and ((fig|717962.3.peg.554) or (fig|717962.3.peg.558)).
- ATP + D Galacturonate <-> ADP + H + D Galacturonate 1 phosphate in the cytosol_0. ATP D galacturonate 1 phosphotransferase, encoded by (fig|717962.3.peg.1508) or RefSeq.717962.3.FP929038.CDS.1735490.1737151.fwd.
- 4 Coumaroyl CoA + Cyanin <-> CoA + Cyanidin 3 O beta D glucoside 5 O 6 coumaroyl beta D glucoside in the cytosol_0. hydroxycinnamoyl CoA anthocyanidin 3 5 diglucoside 5 O glucoside 6 O hydroxycinnamoyltransferase, encoded by fig|717962.3.peg.3257.
- H2O + 5 Hydroxyisourate -> CO2 + H + Allantoin in the cytosol_0. R06064, encoded by unknown gene.
- H2O + Dihydrothymine -> H + 3 Ureidoisobutyrate in the cytosol_0. 5 6 Dihydrothymine amidohydrolase, encoded by RefSeq_._717962_._3_._FP929038_._CDS_._1282114_._1283613_._fwd.
- H2O + GTP -> Formamidopyrimidine nucleoside triphosphate in the cytosol_0. GTP 8 9 hydrolase, encoded by (fig|717962.3.peg.1912) or (RefSeq.717962.3.FP929038.CDS.2491272.2493032.rev or (fig|717962.3.peg.2843) or (fig|717962.3.peg.2363) or RefSeq.717962.3.FP929038.CDS.3013626.3015359.fwd).
- NAD + 3 4 Dihydroxyphenylethyleneglycol <-> NADH + H + 3 4 Dihydroxymandelaldehyde in the cytosol_0. 3 4 dihydroxyphenylethyleneglycol NAD oxidoreductase, encoded by (fig|717962.3.peg.2447) or (fig|717962.3.peg.200).
- NADH + FAD + 2 H <-> NAD + FADH2 in the cytosol_0. FADH2 NAD oxidoreductase, encoded by fig|717962.3.peg.128.
- O2 + 2 Isobutyryl CoA -> 2 H2O + 2 Methacrylyl CoA in the cytosol_0. 2 Methylpropanoyl CoA oxygen 2 3 oxidoreductase, encoded by RefSeq.717962.3.FP929038.CDS.1678259.1679404.fwd or (fig|717962.3.peg.2571) or (fig|717962.3.peg.1418) or (fig|717962.3.peg.1471) or (fig|717962.3.peg.998) or (fig|717962.3.peg.2603).
- H2O + Methacrylyl CoA <-> S 3 Hydroxyisobutyryl CoA in the cytosol_0. S 3 Hydroxyisobutyryl CoA hydro lyase, encoded by (fig|717962.3.peg.1341) or (fig|717962.3.peg.582) or (fig|717962.3.peg.1340).
- H2O + 2 H + 5 Ureido 4 imidazole carboxylate <-> CO2 + NH3 + 5 Amino 4 imidazole carboxylate in the cytosol_0. R04857, encoded by RefSeq.717962.3.FP929038.CDS.326678.327844.fwd or (fig|717962.3.peg.130).
- NADPH + H + ALCTT <-> NADP + 2 3 Dihydroxy isovalerate in the cytosol_0. 2 3 Dihydroxy 3 methylbutanoate NADP oxidoreductase isomerizing, encoded by ((fig|717962.3.peg.3293) or RefSeq.717962.3.FP929038.CDS.3483607.3484623.fwd) or ((fig|717962.3.peg.3293) or RefSeq.717962.3.FP929038.CDS.3483607.3484623.fwd).
- 2 3 Dihydroxy isovalerate -> H2O + 3 Methyl 2 oxobutanoate in the cytosol_0. 2 3 Dihydroxy 3 methylbutanoate hydro lyase, encoded by (fig|717962.3.peg.3297) or RefSeq.717962.3.FP929038.CDS.3488910.3490580.fwd.
- 4 Methylmuconolactone <-> 3 Methylmuconolactone in the cytosol_0. 4 Carboxymethyl 4 methylbut 2 en 1 4 olide methylmutase, encoded by RefSeq_._717962_._3_._FP929038_._CDS_._2987475_._2987990_._fwd.
- UDP N acetyl D glucosaminouronate <-> UDP N acetyl D galactosaminuronic acid in the cytosol_0. UDP N acetyl D glucosaminuronate 4 epimerase, encoded by fig|717962.3.peg.250.
- Heme + 2 H -> Protoporphyrin + Fe2 in the cytosol_0. protoheme ferro lyase protoporphyrin forming, encoded by unknown gene.
- 6 H2O + 2 Protoporphyrin -> 3 O2 + 2 ProtoporphyrinogenIX in the cytosol_0. protoporphyrinogen IX oxygen oxidoreductase, encoded by unknown gene.
- H2O + 5 Amino 6 5 phosphoribitylaminouracil -> Phosphate + 4 1 D Ribitylamino 5 aminouracil in the cytosol_0. R07280, encoded by unknown gene.
- Sulfate + H -> 2 O2 + H2S in the cytosol_0. Hydrogen sulfide oxidation, encoded by unknown gene.
- ADP D glycero D manno heptose -> ADP L glycero D manno heptose in the cytosol_0. ADP D glycero D manno heptose 6 epimerase, encoded by unknown gene.
- 4 CO2 + CoproporphyrinogenIII -> 4 H + UroporphyrinogenIII in the cytosol_0. Uroporphyrinogen III carboxy lyase, encoded by unknown gene.
- ATP + CMP + H <-> ADP + CDP in the cytosol_0. ATP CMP phosphotransferase, encoded by RefSeq.1000569.4.NZ_AFUG01000036.CDS.23922.24593.rev or (fig|1000569.4.peg.1112).
- ATP + CoA + fa6 -> PPi + AMP + fa6coa in the cytosol_0. FACOAL160ISO, encoded by fig|1000569.4.peg.848.
- CoA + 2 H + 14 methyl pentadecanoyl ACP <-> fa6coa + ACP in the cytosol_0. 14 methyl pentadecanoyl ACP acyl carrier protein transferase, encoded by fig|1000569.4.peg.1081.
- CoA + Myristoyl ACP <-> Myristoyl CoA + ACP in the cytosol_0. Acyl carrier protein acetyltransferase, encoded by fig|1000569.4.peg.1081.
- CoA + H + Octodecanoyl ACP <-> strcoa + ACP in the cytosol_0. stearyl ACP acyl carrier protein transferase, encoded by fig|1000569.4.peg.1081.
- CoA + 2 H + 13 methyl tetra decanoyl ACP <-> fa3coa + ACP in the cytosol_0. 13 methyl tetra decanoyl ACP acyl carrier protein transferase, encoded by fig|1000569.4.peg.1081.
- 2 Methylbutyryl CoA + ACP <-> CoA + H + 2 methylbutyryl ACP in the cytosol_0. 2 methylbutanoyl CoA acyl carrier protein transferase, encoded by fig|1000569.4.peg.1081.
- Malonyl acyl carrierprotein + 2 methylbutyryl ACP -> CO2 + ACP + 4 methyl 3 oxo hexanoyl ACP in the cytosol_0. 4 methyl 3 oxo hexanoyl ACP malonyl acyl carrier protein C acyltransferase decarboxylating, encoded by (fig|1000569.4.peg.1082) and (fig|1000569.4.peg.1077).
- Isobutyryl CoA + ACP <-> CoA + H + isobutyryl ACP in the cytosol_0. 2 methylpropionyl CoA acyl carrier protein transferase, encoded by fig|1000569.4.peg.1081.
- Malonyl acyl carrierprotein + isobutyryl ACP -> CO2 + ACP + 4 methyl 3 oxo pentanoyl ACP in the cytosol_0. 2 methylpropionyl ACP malonyl acyl carrier protein C acyltransferase decarboxylating, encoded by (fig|1000569.4.peg.1082) and (fig|1000569.4.peg.1077).
- CoA + H + hexadecanoyl acp <-> Palmitoyl CoA + ACP in the cytosol_0. Acyl carrier protein acetyltransferase, encoded by fig|1000569.4.peg.1081.
- Palmitoyl CoA + Retinol <-> CoA + Retinol palmitate in the cytosol_0. Palmitoyl CoA retinol O acyltransferase, encoded by (fig|1000569.4.peg.966) or RefSeq.1000569.4.NZ_AFUG01000034.CDS.26.1057.rev.
- Palmitoyl CoA + 11 cis Retinol <-> CoA + 11 cis Retinyl palmitate in the cytosol_0. Palmitoyl CoA retinol O acyltransferase, encoded by (fig|1000569.4.peg.966) or RefSeq.1000569.4.NZ_AFUG01000034.CDS.26.1057.rev.
- L Serine + H + Palmitoyl CoA <-> CoA + CO2 + 3 Dehydrosphinganine in the cytosol_0. Palmitoyl CoA L serine C palmitoyltransferase decarboxylating, encoded by RefSeq_._1000569_._4_._NZ_AFUG01000040_._CDS_._3173_._5425_._rev or RefSeq_._1000569_._4_._NZ_AFUG01000048_._CDS_._27451_._30042_._rev.
- CoA + 2 H + 14 methyl hexa decanoyl ACP <-> fa12coa + ACP in the cytosol_0. 14 methyl hexa decanoyl ACP acyl carrier protein transferase, encoded by fig|1000569.4.peg.1081.
- Glycerol 3 phosphate + fa12coa -> CoA + 1 anteisoheptadecanoyl sn glycerol 3 phosphate in the cytosol_0. anteisoheptadecanoyl glycerol 3 phosphate O acyltransferase, encoded by unknown gene.
- fa12coa + 1 anteisoheptadecanoyl sn glycerol 3 phosphate -> CoA + H + 1 2 dianteisoheptadecanoyl sn glycerol 3 phosphate in the cytosol_0. anteisoheptadecanoyl 1 acylglycerol 3 phosphate O acyltransferase, encoded by unknown gene.
- CTP + 1 2 dianteisoheptadecanoyl sn glycerol 3 phosphate <-> PPi + H + CDP 1 2 dianteisoheptadecanoylglycerol in the cytosol_0. anteisoheptadecanoyl phosphatidate cytidylyltransferase, encoded by (fig|1000569.4.peg.492) or RefSeq.1000569.4.NZ_AFUG01000011.CDS.29219.30046.rev.
- L Serine + CDP 1 2 dianteisoheptadecanoylglycerol -> CMP + 2 H + Dianteisoheptadecanoylphosphatidylserine in the cytosol_0. anteisoheptadecanoyl CDPdiacylglycerol serine O phosphatidyltransferase, encoded by fig|1000569.4.peg.1145.
- 2 H + Dianteisoheptadecanoylphosphatidylserine <-> CO2 + Dianteisoheptadecanoylphosphatidylethanolamine in the cytosol_0. anteisoheptadecanoyl phosphatidylserine decarboxylase, encoded by RefSeq.1000569.4.NZ_AFUG01000036.CDS.59081.59719.rev or (fig|1000569.4.peg.1146).
- 41.2914 ATP + 0.00793966 NAD + 0.00793966 NADP + 0.00793966 CoA + 0.00793966 FAD + 0.00793966 Pyridoxal phosphate + 0.00793966 S Adenosyl L methionine + 0.261005 L Glutamate + 0.00793966 Heme + 0.00793966 Mn2 + 0.409331 Glycine + 0.00793966 Zn2 + 0.267561 L Alanine + 0.0424026 GTP + 0.323695 L Lysine + 0.148326 L Aspartate + 0.00793966 GSH + 0.00793966 Sulfate + 0.193398 L Arginine + 0.0261242 CTP + 0.261005 L Glutamine + 0.216753 L Serine + 0.00793966 TPP + 0.00793966 Cu2 + 0.113498 L Methionine + 0.0282247 UTP + 0.00793966 Ca2 + 0.0544956 L Tryptophan + 0.176189 L Phenylalanine + 41.257 H + 0.11104 L Tyrosine + 0.056954 L Cysteine + 0.00793966 Tetrahydrofolate + 0.00793966 Cl + 0.34746 L Leucine + 0.0164269 dATP + 0.00793966 Putrescine + 0.0819482 L Histidine + 0.161028 L Proline + 0.148326 L Asparagine + 0.00793966 Co2 + 0.307716 L Valine + 0.186842 L Threonine + 0.00793966 Calomide + 0.00793966 10 Formyltetrahydrofolate + 0.00793966 K + 0.00793966 Riboflavin + 0.0104496 dGTP + 0.00793966 Mg + 0.00793966 Spermidine + 0.270429 L Isoleucine + 0.00793966 5 Methyltetrahydrofolate + 0.0104496 dCTP + 0.0164269 TTP + 0.00793966 Siroheme + 0.00180606 Bactoprenyl diphosphate + 0.00793966 Fe2 + 0.00793966 fe3 + 0.00180606 tcam + 0.00793966 ACP + 0.00793966 2 Demethylmenaquinone 8 + 0.00793966 Menaquinone 8 + 0.00858713 phosphatidylethanolamine dioctadecanoyl + 0.00858713 Phosphatidylglycerol dioctadecanoyl + 0.00793966 Ubiquinone 8 + 0.00180606 Peptidoglycan polymer n subunits + 0.00180606 glycerol teichoic acid n45 linked unsubstituted + 0.00180606 glycerol teichoic acid n45 linked D ala substituted + 0.00180606 glycerol teichoic acid n45 linked glucose substituted + 0.00858713 Diisoheptadecanoylphosphatidylethanolamine + 0.00858713 Dianteisoheptadecanoylphosphatidylethanolamine + 0.00858713 Diisoheptadecanoylphosphatidylglycerol + 0.00858713 Dianteisoheptadecanoylphosphatidylglycerol + 0.00180606 Stearoyllipoteichoic acid n24 linked unsubstituted + 0.00180606 Isoheptadecanoyllipoteichoic acid n24 linked unsubstituted + 0.00180606 Anteisoheptadecanoyllipoteichoic acid n24 linked unsubstituted + 0.00180606 Stearoyllipoteichoic acid n24 linked glucose substituted + 0.00180606 Isoheptadecanoyllipoteichoic acid n24 linked glucose substituted + 0.00180606 Anteisoheptadecanoyllipoteichoic acid n24 linked glucose substituted + 0.00180606 Stearoyllipoteichoic acid n24 linked N acetyl D glucosamine + 0.00180606 Isoheptadecanoyllipoteichoic acid n24 linked N acetyl D glucosamine + 0.00180606 Anteisoheptadecanoyllipoteichoic acid n24 linked N acetyl D glucosamine + 0.00180606 Stearoyllipoteichoic acid n24 linked D alanine substituted + 0.00180606 Isoheptadecanoyllipoteichoic acid n24 linked D alanine substituted + 0.00180606 Anteisoheptadecanoyllipoteichoic acid n24 linked D alanine substituted + 0.00858713 Stearoylcardiolipin B subtilis + 0.00858713 Isoheptadecanoylcardiolipin B subtilis + 0.00858713 Anteisoheptadecanoylcardiolipin B subtilis + Protein biosynthesis + DNA replication + RNA transcription -> 45.354 H2O + 41.257 ADP + 41.2491 Phosphate + 0.184899 PPi + 0.00793966 Dimethylbenzimidazole + 0.00793966 Cobinamide + Biomass + 0.00793966 apo ACP + 0.00722423 Peptidoglycan polymer n 1 subunits in the cytosol_0. GramPositiveBiomass auto biomass, no gene assigned.
- Nicotinate ribonucleotide + Dimethylbenzimidazole <-> H + Niacin + alpha Ribazole 5 phosphate in the cytosol_0. Nicotinate nucleotide dimethylbenzimidazole phospho D ribosyltransferase, encoded by fig|1000569.4.peg.543.
- Phosphate + Nicotinate D ribonucleoside <-> H + Niacin + Ribose 1 phosphate in the cytosol_0. Nicotinate D ribonucleoside orthophosphate ribosyltransferase, encoded by RefSeq.1000569.4.NZ_AFUG01000017.CDS.13901.14608.rev or (fig|1000569.4.peg.570).
- PPi + Nicotinate ribonucleotide <-> PRPP + Niacin in the cytosol_0. Nicotinate D ribonucleotide diphosphate phosphoribosyltransferase, encoded by (fig|1000569.4.peg.919) or RefSeq.1000569.4.NZ_AFUG01000032.CDS.45688.47145.rev.
- PRPP + HYXN -> PPi + H + IMP in the cytosol_0. IMP diphosphate phospho D ribosyltransferase, encoded by fig|1000569.4.peg.1016.
- GTP + L Aspartate + IMP -> Phosphate + GDP + 2 H + Adenylosuccinate in the cytosol_0. IMP L aspartate ligase GDP forming, encoded by fig|1000569.4.peg.1357.
- Adenylosuccinate <-> AMP + Fumarate in the cytosol_0. N6 1 2 dicarboxyethylAMP AMP lyase fumarate forming, encoded by ((fig|1000569.4.peg.1447) or RefSeq.1000569.4.NZ_AFUG01000049.CDS__SBML_DOT1SBML_DOT__1341.rev) or ((fig|1000569.4.peg.1447) or RefSeq.1000569.4.NZ_AFUG01000049.CDS__SBML_DOT1SBML_DOT__1341.rev).
- L Argininosuccinate <-> L Arginine + Fumarate in the cytosol_0. 2 Nomega L argininosuccinate arginine lyase fumarate forming, encoded by (fig|1000569.4.peg.1135) or RefSeq.1000569.4.NZ_AFUG01000036.CDS.44302.45735.rev.
- L Arginine + Glyceraldehyde3 phosphate <-> Phosphate + H + L N2 2 Carboxyethylarginine in the cytosol_0. R05465, encoded by (fig|1000569.4.peg.829) or RefSeq.1000569.4.NZ_AFUG01000029.CDS.43394.44662.rev.
- L Arginine + H -> CO2 + Agmatine in the cytosol_0. L arginine carboxy lyase agmatine forming, encoded by fig|1000569.4.peg.588.
- Fumarate + 2 Methylnaphthalene -> Naphthyl 2 methyl succinic acid in the cytosol_0. R06903, encoded by RefSeq_._1000569_._4_._NZ_AFUG01000035_._CDS_._112235_._112882_._fwd or RefSeq_._1000569_._4_._NZ_AFUG01000026_._CDS__SBML_DOTJSBML_DOT__1288_._rev.
- Succinyl CoA + Naphthyl 2 methyl succinic acid <-> Succinate + Naphthyl 2 methyl succinyl CoA in the cytosol_0. R06904, encoded by unknown gene and ((fig|1000569.4.peg.1277) or (fig|1000569.4.peg.108)).
- Fumarate + Menaquinol 8 <-> Succinate + Menaquinone 8 in the cytosol_0. fumarate reductase, encoded by ((fig|1000569.4.peg.278) or RefSeq.1000569.4.NZ_AFUG01000007.CDS.125420.126964.rev) or ((fig|1000569.4.peg.277) and ((fig|1000569.4.peg.278) or RefSeq.1000569.4.NZ_AFUG01000007.CDS.125420.126964.rev)).
- Fumarate + 2 Demethylmenaquinol 8 <-> Succinate + 2 Demethylmenaquinone 8 in the cytosol_0. fumarate reductase, encoded by ((fig|1000569.4.peg.278) or RefSeq.1000569.4.NZ_AFUG01000007.CDS.125420.126964.rev) or ((fig|1000569.4.peg.277) and ((fig|1000569.4.peg.278) or RefSeq.1000569.4.NZ_AFUG01000007.CDS.125420.126964.rev)).
- Succinate + Ubiquinone 8 <-> Fumarate + Ubiquinol 8 in the cytosol_0. fumarate reductase complex ie FRD involved in anaerobic respiration repressed in aerobic respiration, encoded by ((fig|1000569.4.peg.278) or RefSeq.1000569.4.NZ_AFUG01000007.CDS.125420.126964.rev) or ((fig|1000569.4.peg.277) and ((fig|1000569.4.peg.278) or RefSeq.1000569.4.NZ_AFUG01000007.CDS.125420.126964.rev)).
- L Malate <-> H2O + Fumarate in the cytosol_0. S malate hydro lyase fumarate forming, encoded by fig|1000569.4.peg.509.
- SAICAR <-> H + Fumarate + AICAR in the cytosol_0. 1 5 Phosphoribosyl 5 amino 4 N succinocarboxamide imidazole AMP lyase, encoded by ((fig|1000569.4.peg.1447) or RefSeq.1000569.4.NZ_AFUG01000049.CDS__SBML_DOT1SBML_DOT__1341.rev) or ((fig|1000569.4.peg.1447) or RefSeq.1000569.4.NZ_AFUG01000049.CDS__SBML_DOT1SBML_DOT__1341.rev).
- Fumarate + FADH2 -> FAD + Succinate + H in the cytosol_0. Succinate acceptor oxidoreductase, encoded by (fig|1000569.4.peg.277) and unknown gene and ((fig|1000569.4.peg.278) or RefSeq.1000569.4.NZ_AFUG01000007.CDS.125420.126964.rev).
- 10 Formyltetrahydrofolate + AICAR <-> Tetrahydrofolate + FAICAR in the cytosol_0. 10 Formyltetrahydrofolate 5 phosphoribosyl 5 amino 4 imidazolecarboxamide formyltransferase, encoded by ((fig|1000569.4.peg.1186) or (fig|1000569.4.peg.360) or (fig|1000569.4.peg.359)) and ((fig|1000569.4.peg.1186) or (fig|1000569.4.peg.360) or (fig|1000569.4.peg.359)).